One carbon pool by folate in an organism or community that the file does not name
Subsystem of TBE6-bin-05_model_KBase_model (celawson87/reverseEcology), a genome-scale metabolic model of an organism or community that the file does not name. It holds 10 reactions and 6 genes.
The model file names no subsystems; reactions are grouped by the subsystem or pathway that their identifiers have in BiGG, VMH, KEGG or MetaCyc, so a group may be only a fragment of its pathway.

reaction | equation | compartment | EC | gene rule | PMID
5-methyltetrahydrofolate:NADP+ oxidoreductase | NADP + 5-Methyltetrahydrofolate <=> NADPH + H+ + 5-10-Methylenetetrahydrofolate | cytosol_0 | 1.5.1.20 | TBE6-bin-05.genome.CDS.2246 | -
5,10-methylenetetrahydrofolate:NADP+ oxidoreductase | NADP + 5-10-Methylenetetrahydrofolate <=> NADPH + 5-10-Methenyltetrahydrofolate | cytosol_0 | 1.5.1.5 | (TBE6-bin-05.genome.CDS.1843) and (TBE6-bin-05.genome.CDS.1843) | -
5,10-Methenyltetrahydrofolate 5-hydrolase(decyclizing) | H2O + 5-10-Methenyltetrahydrofolate <=> H+ + 10-Formyltetrahydrofolate | cytosol_0 | 3.5.4.9 | (TBE6-bin-05.genome.CDS.1843) and (TBE6-bin-05.genome.CDS.1843) | -
rxn03005 | 2 H+ + Tetrahydrofolate + N-Formyl-GAR <=> H2O + 5-10-Methenyltetrahydrofolate + GAR | cytosol_0 | 2.1.2.2 | TBE6-bin-05.genome.CDS.1841 | -
S Aminomethyldihydrolipoylprotein 6S tetrahydrofolate aminomethyltransferase ammonia forming | H2O + 5-10-Methenyltetrahydrofolate <=> H+ + 5-Formyltetrahydrofolate | cytosol_0 | 2.1.2.10 | TBE6-bin-05.genome.CDS.1841 | -
5-Formyltetrahydrofolate:L-glutamate N-formiminotransferase | L-Glutamate + 5-Formyltetrahydrofolate <=> H+ + Tetrahydrofolate + N-Formyl-L-glutamate | cytosol_0 | 2.1.2.5 | TBE6-bin-05.genome.CDS.2808 | -
5,6,7,8-Tetrahydrofolate:NADP+ oxidoreductase | NADP + Tetrahydrofolate <=> NADPH + H+ + Dihydrofolate | cytosol_0 | 1.5.1.3 | TBE6-bin-05.genome.CDS.2455 | -
Dihydrofolate:NADP+ oxidoreductase | NADP + Dihydrofolate <=> NADPH + H+ + Folate | cytosol_0 | 1.5.1.3 | TBE6-bin-05.genome.CDS.2455 | -
5-Formyltetrahydrofolate cyclo-ligase (ADP-forming) | ATP + 5-Formyltetrahydrofolate => ADP + Phosphate + 5-10-Methenyltetrahydrofolate | cytosol_0 | 6.3.3.2 | TBE6-bin-05.genome.CDS.2644 | -
5-methyltetrahydrofolate:NAD+ oxidoreductase | NAD + 5-Methyltetrahydrofolate <=> NADH + H+ + 5-10-Methylenetetrahydrofolate | cytosol_0 | 1.5.1.20 | TBE6-bin-05.genome.CDS.2246 | -

Genes: TBE6-bin-05.genome.CDS.2246, TBE6-bin-05.genome.CDS.1843, TBE6-bin-05.genome.CDS.2808, TBE6-bin-05.genome.CDS.2644, TBE6-bin-05.genome.CDS.1841, TBE6-bin-05.genome.CDS.2455